Transport [m, mm] in Saccharomyces cerevisiae S288C
Subsystem of Model Exported from COBRA Toolbox (hongzhonglu/yeast_GEM_multi_omics_analysis), a genome-scale metabolic model of Saccharomyces cerevisiae S288C. It holds 5 reactions and 1 gene.

1. H+ transport, mitochondrion-mitochondrial membrane (r_3957)
   H+ (s_0799) <=> H+ (s_3094)  (cytoplasm)

2. glycerol 3-phosphate transport, mitochondrion-mitochondrial membrane (r_3958)
   glycerol 3-phosphate (s_0770) <=> glycerol 3-phosphate (s_3218)  (cytoplasm)

3. CMP transport, mitochondrion-mitochondrial membrane (r_3959)
   CMP (s_0528) <=> CMP (s_3219)  (cytoplasm)
   Genes: RIM2

4. CTP transport, mitochondrion-mitochondrial membrane (r_3960)
   CTP (s_0541) <=> CTP (s_3093)  (cytoplasm)
   Genes: RIM2

5. diphosphate transport, mitochondrion-mitochondrial membrane (r_3962)
   diphosphate (s_0636) <=> diphosphate (s_3095)  (cytoplasm)